Drug metabolism - cytochrome P450 in an organism or community that the file does not name
Subsystem of 1496.17442.PATRIC.KEGGprot.bhi (csbl/cdifficile_diet_interactions), a genome-scale metabolic model of an organism or community that the file does not name. It holds 3 reactions and 2 genes.
The model file names no subsystems; reactions are grouped by the subsystem or pathway that their identifiers have in BiGG, VMH, KEGG or MetaCyc, so a group may be only a fragment of its pathway.
Identifiers like pfu:PF0075 are KEGG genes, often of other species, which seem to stand in for this genome's matching genes.

reaction | equation | compartment | EC | gene rule | PMID
rxn11834_c: 2-phenyl-1,3-propanediol monocarbamate:NAD+ oxidoreductase | 2-Phenyl-1,3-propanediol monocarbamate + NAD <-> 3-Carbamoyl-2-phenylpropionaldehyde + NADH + H+ | cytosol | 1.1.1.1 | pfu:PF0075 or toc:Toce_0214 | -
rxn11838_c: 4-hydroxy-5-phenyltetrahydro-1,3-oxazin-2-one:NAD+ oxidoreductase | 4-Hydroxy-5-phenyltetrahydro-1,3-oxazin-2-one + NAD -> 5-Phenyl-1,3-oxazinane-2,4-dione + NADH + H+ | cytosol | 1.1.1.1 | pfu:PF0075 or toc:Toce_0214 | -
rxn11809_c: alcophosphamide:NAD+ oxidoreductase | Aldophosphamide + NADH + H+ <-> Alcophosphamide + NAD | cytosol | 1.1.1.1 | pfu:PF0075 or toc:Toce_0214 | -

Genes: pfu:PF0075, toc:Toce_0214